Cardiolipin Biosynthesis CL(8:0/13:0/i-13:0/18:0) (SMP0228736)

Organism: Homo sapiens
Category: Metabolite Pathway / Metabolic

Summary:
Cardiolipin (CL) is an important component of the inner mitochondrial membrane where it constitutes about 20% of the total lipid composition. It is essential for the optimal function of numerous enzymes that are involved in mitochondrial energy metabolism (Wikipedia). Cardiolipin biosynthesis occurs mainly in the mitochondria, but there also exists an alternative synthesis route for CDP-diacylglycerol that takes place in the endoplasmic reticulum. This second route may supplement this pathway. All membrane-localized enzymes are coloured dark green in the image. First, dihydroxyacetone phosphate (or glycerone phosphate) from glycolysis is used by the cytosolic enzyme glycerol-3-phosphate dehydrogenase [NAD(+)] to synthesize sn-glycerol 3-phosphate. Second, the mitochondrial outer membrane enzyme glycerol-3-phosphate acyltransferase esterifies an acyl-group to the sn-1 position of sn-glycerol 3-phosphate to form 1-acyl-sn-glycerol 3-phosphate (lysophosphatidic acid or LPA). Third, the enzyme 1-acyl-sn-glycerol-3-phosphate acyltransferase converts LPA into phosphatidic acid (PA or 1,2-diacyl-sn-glycerol 3-phosphate) by esterifying an acyl-group to the sn-2 position of the glycerol backbone. PA is then transferred to the inner mitochondrial membrane to continue cardiolipin synthesis. Fourth, magnesium-dependent phosphatidate cytidylyltransferase catalyzes the conversion of PA into CDP-diacylglycerol. Fifth, CDP-diacylglycerol--glycerol-3-phosphate 3-phosphatidyltransferase synthesizes phosphatidylglycerophosphate (PGP). Sixth, phosphatidylglycerophosphatase and protein-tyrosine phosphatase dephosphorylates PGP to form phosphatidylglycerol (PG). Last, cardiolipin synthase catalyzes the synthesis of cardiolipin by transferring a phosphatidyl group from a second CDP-diacylglycerol to PG. It requires a divalent metal cation cofactor.

Reactions among these elements:
1. Dihydroxyacetone phosphate + NADH => Glycerol 3-phosphate + NAD; catalyst: Glycerol-3-phosphate dehydrogenase [NAD(+)], cytoplasmic (GPD1)
2. Octanoyl-CoA + Glycerol 3-phosphate => Coenzyme A + LysoPA(8:0/0:0); catalyst: Glycerol-3-phosphate acyltransferase (GPAM)
3. LysoPA(8:0/0:0) + Tridecanoyl-CoA => Coenzyme A + PA(8:0/13:0); catalyst: 1-Acyl-sn-glycerol-3-phosphate acyltransferase epsilon

Proteins:
Glycerol-3-phosphate dehydrogenase [NAD(+)], cytoplasmic (GPD1, P21695); 1-Acyl-sn-glycerol-3-phosphate acyltransferase epsilon (AGPAT5, Q9NUQ2); Phosphatidate cytidylyltransferase 2 (CDS2, O95674); CDP-diacylglycerol--glycerol-3-phosphate 3-phosphatidyltransferase, mitochondrial (PGS1, Q32NB8); Phosphatidylglycerophosphatase and protein-tyrosine phosphatase 1 (PTPMT1, Q8WUK0); Cardiolipin synthase (CRLS1, Q9UJA2); Glycerol-3-phosphate acyltransferase

Genes in the diagram:
GPAM

Metabolites:
Coenzyme A; Cytidine monophosphate; Cytidine triphosphate; Dihydroxyacetone phosphate; Glycerol 3-phosphate; Hydrogen Ion; LysoPA(8:0/0:0); NAD; NADH; Octanoyl-CoA; PA(8:0/13:0); PG(16:0/16:0); Phosphate; Pyrophosphate; Tridecanoyl-CoA; Water

References:
PMID 16678169, PMID 21173190, PMID 22409430, PMID 18238778, PMID 24549054, PMID 7772607, PMID 14702039, PMID 17974005